Peptidoglycan biosynthesis in Methylocystis bryophila
Subsystem of mbry_add_from_modelseed_5 (xinlia/BuildGEM), a genome-scale metabolic model of Methylocystis bryophila. It holds 7 reactions.
The model file names no subsystems; reactions are grouped by the subsystem or pathway that their identifiers have in BiGG, VMH, KEGG or MetaCyc, so a group may be only a fragment of its pathway.

- Bactoprenyl diphosphate + H2O → Undecaprenylphosphate + Phosphate + 2 H+ in the cytosol. Undecaprenyl-diphosphate phosphohydrolase (EC 3.6.1.27), no gene assigned.
- UDPMurAc(oyl-L-Ala-D-gamma-Glu-L-Lys-D-Ala-D-Ala) + Undecaprenylphosphate → UMP + MurAc(oyl-L-Ala-D-gamma-Glu-L-Lys-D-Ala-D-Ala)-diphospho- undecaprenol in the cytosol. UDPMurAc(oyl-L-Ala-D-gamma-Glu-L-Lys-D-Ala-D-Ala):undecaprenyl-phosphate phospho-N-acetylmuramoyl-pentapeptide-transferase (EC 2.7.8.13), no gene assigned.
- MurAc(oyl-L-Ala-D-gamma-Glu-L-Lys-D-Ala-D-Ala)-diphospho- undecaprenol + UDP-N-acetylglucosamine → Undecaprenyl-diphospho-N-acetylmuramoyl-(N-acetylglucosamine)-L-alanyl-gamma-D-glutamyl-L-lysyl-D-alanyl-D-alanine + UDP in the cytosol. UDP-N-acetyl-D-glucosamine:N-acetyl-alpha-D-muramyl(oyl-L-Ala-gamma-D-Glu-L-Lys-D-Ala-D-Ala)-diphosphoundecaprenol 4-beta-N-acetylglucosaminlytransferase (EC 2.4.1.227), no gene assigned.
- L-Alanyl-tRNA + Undecaprenyl-diphospho-N-acetylmuramoyl-(N-acetylglucosamine)-L-alanyl-gamma-D-glutamyl-L-lysyl-D-alanyl-D-alanine → tRNA(Ala) + Undecaprenyl-diphospho-N-acetylmuramoyl-(N-acetylglucosamine)-L-alanyl-gamma-D-glutamyl-L-lysyl-(L-alanyl)-D-alanyl-D-alanine + H+ in the cytosol. L-alanyl-tRNA:undecaprenyl-diphospho-N-acetylmuramoyl-(N-acetylglucosamine)-L-alanyl-gamma-D-glutamyl-L-lysyl-D-alanyl-D-alanine N6-alanyltransferase (EC 2.3.2.10), no gene assigned.
- Undecaprenylphosphate + UDP-N-acetylmuramoyl-L-alanyl-D-glutamyl-6-carboxy-L-lysyl-D-alanyl- D-alanine → Undecaprenyl-diphospho-N-acetylmuramoyl-L-alanyl-D-glutamyl-meso-2-6-diaminopimeloyl-D-alanyl-D-alanine + UMP in the cytosol. UDP-N-acetylmuramoyl-L-alanyl-gamma-D-glutamyl-meso-2,6-diaminopimeloyl-D-alanyl-D-alanine:undecaprenyl-phosphate phospho-N-acetylmuramoyl-pentapeptide-transferase (EC 2.7.8.13), no gene assigned.
- UDP-N-acetylglucosamine + Undecaprenyl-diphospho-N-acetylmuramoyl-L-alanyl-D-glutamyl-meso-2-6-diaminopimeloyl-D-alanyl-D-alanine → Undecaprenyl-diphospho-N-acetylmuramoyl--N-acetylglucosamine-L-ala-D-glu-meso-2-6-diaminopimeloyl-D-ala-D-ala + UDP in the cytosol. UDP-N-acetyl-D-glucosamine:undecaprenyl-diphospho-N-acetylmuramoyl-L-alanyl-gamma-D-glutamyl-meso-2,6-diaminopimeloyl-D-alanyl-D-alanine 4-beta-N-acetylglucosaminlytransferase (EC 2.4.1.227), no gene assigned.
- UDP-N-acetylmuramoyl-L-alanyl-D-glutamyl-L-lysine + ATP + Ala-Ala → UDP-N-acetylmuramoyl-L-alanyl-D-glutamyl-L-lysyl-D-alanyl-D-alanine + ADP + Phosphate + H+ in the cytosol. UDP-N-acetylmuramoyl-L-alanyl-D-glutamyl-L-lysine:alanyl-D-alanine ligase (ADP-forming) (EC 6.3.2.10), no gene assigned.